reductive acetyl coenzyme A pathway I (homoacetogenic bacteria) in an organism or community that the file does not name
Subsystem of SGB_006 (petemeng/metagenomics-best-practices), a genome-scale metabolic model of an organism or community that the file does not name. It holds 3 reactions and 2 genes.

1. Formate:tetrahydrofolate ligase (ADP-forming), EC 6.3.4.3
   ATP + Formate + Tetrahydrofolate => Phosphate + ADP + 10-Formyltetrahydrofolate  (cytosol)
   Genes: SGB_006__k141_8964_5

2. 5,10-Methenyltetrahydrofolate 5-hydrolase(decyclizing), EC 3.5.4.9
   H2O + 5-10-Methenyltetrahydrofolate <=> H+ + 10-Formyltetrahydrofolate  (cytosol)
   Genes: SGB_006__k141_954_12

3. 5,10-methylenetetrahydrofolate:NADP+ oxidoreductase, EC 1.5.1.5
   NADP + 5-10-Methylenetetrahydrofolate <=> NADPH + 5-10-Methenyltetrahydrofolate  (cytosol)
   Genes: SGB_006__k141_954_12

Genes: SGB_006__k141_8964_5, SGB_006__k141_954_12